Lactobacillus paracasei strain CAUH35 (Tjmoutinho/Lactobacillus): Porphyrin and chlorophyll metabolism
Organism: Lacticaseibacillus paracasei
14 reactions and 3 genes.
The model file names no subsystems; reactions are grouped by the subsystem or pathway that their identifiers have in BiGG, VMH, KEGG or MetaCyc, so a group may be only a fragment of its pathway.

reaction | equation | compartment | EC | gene rule | PMID
L-Glutamate:tRNA(Glu) ligase (AMP-forming) | ATP + L-Glutamate + tRNA-Glu => PPi + AMP + H+ + L-Glutamyl-tRNA-Glu | cytosol | 6.1.1.17, 6.1.1.24 | 1597_._19_._peg_._2375 | -
Coproporphyrinogen:oxygen oxidoreductase(decarboxylating) | O2 + 2 H+ + CoproporphyrinogenIII <=> 2 H2O + 2 CO2 + ProtoporphyrinogenIX | cytosol | 1.3.3.3 | 1597_._19_._peg_._1543 | -
protoheme ferro-lyase (protoporphyrin-forming) | Protoporphyrin + Fe2+ <=> Heme + 2 H+ | cytosol | 4.99.1.1 | 1597_._19_._peg_._1980 | -
ATP:cobinamide Cobeta-adenosyltransferase | ATP + H+ + Cobinamide => Triphosphate + Adenosyl cobinamide | cytosol | 2.5.1.17 | - | -
rxn04413 | GTP + Adenosyl cobinamide => GDP + H+ + Adenosyl cobinamide phosphate | cytosol | 2.7.1.156 | - | -
Adenosyl cobinamide phosphate guanyltransferase | GTP + Adenosyl cobinamide phosphate => PPi + H+ + Adenosylcobinamide-GDP | cytosol | 2.7.7.62 | - | -
Adenosylcobalamin 5'-phosphate synthase | alpha-Ribazole + Adenosylcobinamide-GDP => H+ + GMP + Calomide | cytosol | 2.7.8.26 | - | -
Nicotinate-nucleotide:dimethylbenzimidazole phospho-D-ribosyltransferase | Nicotinate ribonucleotide + Dimethylbenzimidazole => H+ + Niacin + alpha-Ribazole 5'-phosphate | cytosol | 2.4.2.21 | - | -
alpha-ribazole 5-phosphate phosphatase | H2O + alpha-Ribazole 5'-phosphate => Phosphate + alpha-Ribazole | cytosol | 3.1.3.73 | - | -
Protoporphyrinogen-IX:oxygen oxidoreductase | 6 H2O + 2 Protoporphyrin => 3 O2 + 2 ProtoporphyrinogenIX | cytosol | 1.3.3.4 | - | -
Uroporphyrinogen-III carboxy-lyase | 4 CO2 + CoproporphyrinogenIII => 4 H+ + UroporphyrinogenIII | cytosol | 4.1.1.37 | - | -
S-Adenosyl-L-methionine:uroporphyrin-III C-methyltransferase | 2 S-Adenosyl-L-methionine + UroporphyrinogenIII => 2 S-Adenosyl-homocysteine + H+ + Precorrin 2 | cytosol | 2.1.1.107 | - | -
S-Adenosyl-L-methionine:uroporphyrin-III C-methyltransferase | NAD + Precorrin 2 => NADH + 2 H+ + Sirohydrochlorin | cytosol | 1.3.1.76 | - | -
S-Adenosyl-L-methionine:uroporphyrin-III C-methyltransferase | Sirohydrochlorin + Fe2+ => 2 H+ + Siroheme | cytosol | 4.99.1.4 | - | -

Genes: 1597_._19_._peg_._2375, 1597_._19_._peg_._1543, 1597_._19_._peg_._1980